Cardiolipin Biosynthesis CL(12:0/14:1(11Z)/14:1(9Z)/26:0) (SMP0005585, PW006383)

Organism: Saccharomyces cerevisiae
Category: Metabolic

Summary:
The biosynthesis of cardiolipin (CL) begins in the endoplasmic reticulum. Glycerone phosphate interacts with an NADPH resulting in the release of NADP and glycerol 3-phosphate. Glycerol 3-phosphate reacts with glycerol-3-phosphate O-acyltransferase resulting in the release of 1-acyl-sn-glycerol 3-phosphate (lysophosphatidic acid or LysoPA). The resulting compound reacts with an acyl-CoA via lysophosphatidate acyltransferase, resulting in the release of a phosphatidic acid (PA or 1,2-diacyl-sn-glycerol 3-phosphate). Phosphatidic acid is transported to the mitochondrial outer membrane. Once in, it gets transported into the mitochondrial inner membrane. The phosphatidic acid reacts with cytidine triphosphate through a phosphatidate cytidyltransferase resulting in the release of a CDP-diacylglycerol (CDP-DG). The resulting compound reacts with a glycerol 3-phosphate through a CDP-diacylglycerol-glycerol-3-phosphate 3-phosphatidyltransferase resulting in the release of cytidine monophosphate and phosphatidylglycerophosphate (PGP). PGP reacts with phosphatidylglycerophosphatase GEP4 resulting in the release of phosphatidylglycerol (PG). PG reacts with a CDP-DG through a cardiolipin synthase resulting in the release of CL and cytidine monophosphate. Cardiolipin remodelling begins with the removal of an acyl chain to form 1-monolysocardiolipin (1-MLCL) via the lipase Cld1p. This is followed by the enzyme Taz1p transferring an acyl chain from a phospholipid (e.g. phosphatidylcholine) to reform cardiolipin.

Steps:
1. Hydrogen Ion + Glycerone phosphate + NADPH => NADP + Glycerol 3-phosphate
2. (2E)-Hexadecenoyl-CoA + Glycerol 3-phosphate => Coenzyme A + 1-palmitoylglycerol 3-phosphate; catalysed by Glycerol-3-phosphate O-acyltransferase (GPT2, SCT1)
3. Palmityl-CoA + 1-palmitoylglycerol 3-phosphate => Coenzyme A + PA(12:0/14:1(11Z)); catalysed by oleoyl-CoA: lysophosphatidate acyltransferase (LOA1, ALE1, TGL4, SLC1, TGL5)
4. Transport: PA(12:0/14:1(11Z)) [Endoplasmic Reticulum] => PA(12:0/14:1(11Z)) [Mitochondrial Outer Membrane]; transporter: ERMES COMPLEX (MMM1, MDM12, MDM10, MDM34)
5. Transport: PA(12:0/14:1(11Z)) [Mitochondrial Outer Membrane] => PA(12:0/14:1(11Z)) [Inner Membrane]; transporter: Ups1/Mdm35p heterodimer (UPS1, MDM35)
6. PA(12:0/14:1(11Z)) + Cytidine triphosphate + Hydrogen Ion => CDP-DG(12:0/14:1(11Z)) + Pyrophosphate; catalysed by Phosphatidate cytidylyltransferase (CDS1, TAM41); EC 2.7.7.41
7. CDP-DG(12:0/14:1(11Z)) + Glycerol 3-phosphate => Cytidine monophosphate + PGP(16:0/16:0) + Hydrogen Ion; catalysed by CDP-diacylglycerol--glycerol-3-phosphate 3-phosphatidyltransferase (PGS1); EC 2.7.8.5
8. Water + PGP(16:0/16:0) => PG(16:0/16:0) + Phosphate; catalysed by Phosphatidylglycerophosphatase GEP4, mitochondrial (GEP4); EC 3.1.3.27
9. PG(16:0/16:0) + CDP-DG(14:1(9Z)/26:0) => Cytidine monophosphate + Hydrogen Ion + CL(12:0/14:1(11Z)/14:1(9Z)/26:0); catalysed by Cardiolipin synthase (CMP-forming) (CRD1); EC 2.7.8.41
10. CL(12:0/14:1(11Z)/14:1(9Z)/26:0) => CL(12:0/14:1(11Z)/14:1(9Z)/26:0) (the change is not specified)
11. CL(12:0/14:1(11Z)/14:1(9Z)/26:0) => 1-MLCL(0:0/16:0/16:0/16:0); catalysed by lipase Cldp1 (CENPK1137D_3078)
12. 1-MLCL(0:0/16:0/16:0/16:0) => 2-MLCL(16:0/16:0/16:0/0:0)
13. 2-MLCL(16:0/16:0/16:0/0:0) => 2-MLCL(16:0/16:0/16:0/0:0) (the change is not specified)
14. 2-MLCL(16:0/16:0/16:0/0:0) => CL(12:0/14:1(11Z)/14:1(9Z)/26:0); catalysed by transacylase Taz1p (CENPK1137D_1833)

Proteins:
Glycerol-3-phosphate O-acyltransferase 2 (GPT2, P36148); Glycerol-3-phosphate O-acyltransferase 1 (SCT1, P32784); acyl-CoA:lyso-phospholipid acyltransferase (ALE1, Q08548); Probable 1-acyl-sn-glycerol-3-phosphate acyltransferase (SLC1, P33333); Lipase 4 (TGL4, P36165); Lysophosphatidic acid:oleoyl-CoA acyltransferase 1 (LOA1, Q06508); Lipase 5 (TGL5, Q12043); CDP-diacylglycerol--glycerol-3-phosphate 3-phosphatidyltransferase (PGS1, P25578); Phosphatidate cytidylyltransferase, mitochondrial (TAM41, P53230); Phosphatidylglycerophosphatase GEP4, mitochondrial (GEP4, P38812); Protein UPS1, mitochondrial (UPS1, Q05776); Mitochondrial distribution and morphology protein 34 (MDM34, P53083); Phosphatidate cytidylyltransferase (CDS1, P38221); Mitochondrial distribution and morphology protein 35 (MDM35, O60200); Maintenance of mitochondrial morphology protein 1 (MMM1, P41800); Mitochondrial distribution and morphology protein 10 (MDM10, P18409); Mitochondrial distribution and morphology protein 12 (MDM12, Q92328); Cardiolipin synthase (CMP-forming) (CRD1, Q07560); lipase Cldp1 (CENPK1137D_3078, N1P9W4); transacylase Taz1p (CENPK1137D_1833, N1NWI7)

Metabolites:
(2E)-Hexadecenoyl-CoA; 1-MLCL(0:0/16:0/16:0/16:0); 1-palmitoylglycerol 3-phosphate; 2-MLCL(16:0/16:0/16:0/0:0); CDP-DG(12:0/14:1(11Z)); CDP-DG(14:1(9Z)/26:0); CL(12:0/14:1(11Z)/14:1(9Z)/26:0); Coenzyme A; Cytidine monophosphate; Cytidine triphosphate; Glycerol 3-phosphate; Glycerone phosphate; Hydrogen Ion; NADP; NADPH; PA(12:0/14:1(11Z)); PG(16:0/16:0); PGP(16:0/16:0); Palmityl-CoA; Phosphate; Pyrophosphate; Water